Path2Models BMID000000141520: Lysine biosynthesis
Organism: Moraxella catarrhalis (strain RH4)
16 reactions and 23 genes.
The model assigns no subsystems; reactions are grouped by the KEGG pathway of their KEGG reaction, so a group may be only a fragment of its pathway. Arrows are two-way because the pipeline did not curate directions.

1. ATP:L-aspartate 4-phosphotransferase, EC 2.7.2.4
   ATP + L-aspartate(1-) ⇌ 4-phosphonato-L-aspartic acid(2-) + ADP  (intracellular)
   Genes: MCR_0584 or MetaCyc_GHBK_603_MONOMER
   KEGG R00480

2. L-Aspartate-4-semialdehyde:NADP+ oxidoreductase (phosphorylating), EC 1.2.1.11
   H(+) + 4-phosphonato-L-aspartic acid(2-) + NADPH ⇌ L-aspartate 4-semialdehyde + NADP(+) + phosphate  (intracellular)
   Genes: MCR_1241 or MetaCyc_GHBK_1268_MONOMER
   KEGG R02291

3. L-Homoserine:NAD+ oxidoreductase, EC 1.1.1.3
   H(+) + NADH(2-) + L-aspartate 4-semialdehyde ⇌ L-homoserine zwitterion + NAD(+)  (intracellular)
   Genes: MCR_0488
   KEGG R01773

4. L-homoserine:NADP+ oxidoreductase, EC 1.1.1.3
   H(+) + L-aspartate 4-semialdehyde + NADPH ⇌ L-homoserine zwitterion + NADP(+)  (intracellular)
   Genes: MCR_0488 or MetaCyc_GHBK_506_MONOMER
   KEGG R01775

5. 2,3,4,5-Tetrahydrodipicolinate:NADP+ oxidoreductase, EC 1.3.1.26
   H(+) + NADPH + (S)-2,3-dihydrodipicolinate ⇌ (S)-2,3,4,5-tetrahydrodipicolinate(2-) + NADP(+)  (intracellular)
   Genes: MCR_0047
   KEGG R04199

6. 2,3,4,5-Tetrahydrodipicolinate:NAD+ oxidoreductase, EC 1.3.1.26
   H(+) + NADH(2-) + (S)-2,3-dihydrodipicolinate ⇌ (S)-2,3,4,5-tetrahydrodipicolinate(2-) + NAD(+)  (intracellular)
   Genes: MCR_0047
   KEGG R04198

7. N6-(L-1,3-Dicarboxypropyl)-L-lysine:NAD+ oxidoreductase (L-lysine-forming), EC 1.5.1.7
   H2O + L-saccharopine + NAD(+) ⇌ H(+) + NADH(2-) + 2-oxoglutarate + L-lysinium(1+)  (intracellular)
   Genes: MetaCyc_GHBK_927_MONOMER
   KEGG R00715

8. N-Succinyl-L-2,6-diaminoheptanedioate:2-oxoglutarate amino-transferase, EC 2.6.1.17
   L-2-succinylamino-6-oxoheptanedioate(3-) + L-glutamate ⇌ N-(3-carboxylatopropionyl)-LL-2,6-diaminopimelate(2-) + 2-oxoglutarate  (intracellular)
   Genes: MetaCyc_GHBK_1943_MONOMER
   KEGG R04475

9. N-Succinyl-LL-2,6-diaminoheptanedioate amidohydrolase, EC 3.5.1.18
   succinate(2-) + (2S,6S)-2,6-diaminopimelic acid dizwitterion ⇌ N-(3-carboxylatopropionyl)-LL-2,6-diaminopimelate(2-) + H2O  (intracellular)
   Genes: MCR_0296 or MetaCyc_GHBK_306_MONOMER
   KEGG R02734

10. meso-2,6-diaminoheptanedioate carboxy-lyase (L-lysine-forming), EC 4.1.1.20
   H(+) + meso-2,6-diaminopimelic acid dizwitterion ⇌ CO(2) + L-lysinium(1+)  (intracellular)
   Genes: MCR_1484 or MetaCyc_GHBK_925_MONOMER or MetaCyc_GHBK_1525_MONOMER
   KEGG R00451

11. Succinyl-CoA:2,3,4,5-tetrahydropyridine-2,6-dicarboxylate N-succinyltransferase, EC 2.3.1.117
   H2O + (S)-2,3,4,5-tetrahydrodipicolinate(2-) + succinyl-CoA(5-) ⇌ CoA + L-2-succinylamino-6-oxoheptanedioate(3-)  (intracellular)
   Genes: MCR_0320
   KEGG R04365

12. R04336, EC 3.5.99.-
   H(+) + H2O + (S)-2,3,4,5-tetrahydrodipicolinate(2-) ⇌ (S)-2-amino-6-oxopimelate  (intracellular)
   KEGG R04336

13. L-aspartate-4-semialdehyde hydro-lyase [adding pyruvate and cyclizing; (2S,4S)-4-hydroxy-2,3,4,5-tetrahydrodipicolinate-forming], EC 4.3.3.-, 4.3.3.7
   pyruvate + L-aspartate 4-semialdehyde ⇌ H(+) + H2O + (4S)-4-hydroxy-2,3,4,5-tetrahydro-(2S)-dipicolinate  (intracellular)
   Genes: MCR_0238 or MetaCyc_GHBK_242_MONOMER
   KEGG R10147

14. UDP-N-acetylmuramoyl-L-alanyl-D-glutamyl-meso-2,6-diaminoheptanedioate:D-alanyl-D-alanine ligase(ADP-forming), EC 6.3.2.10, 6.3.2.15
   H(+) + UDP-N-acetylmuramoyl-L-alanyl-D-glutamyl-6-carboxy-L-lysyl-D-alanyl-D-alanine + ADP + phosphate ⇌ UDP-N-acetylmuramoyl-L-alanyl-D-gamma-glutamyl-meso-2,6-diaminoheptanedioate(4-) + ATP + D-alanyl-D-alanine  (intracellular)
   Genes: MCR_1774 or MetaCyc_GHBK_1829_MONOMER
   KEGG R04617

15. UDP-N-acetylmuramoyl-L-alanyl-D-glutamate:(L)-meso-2,6-diaminoheptanedioate gamma-ligase (ADP-forming), EC 6.3.2.13
   H(+) + UDP-N-acetylmuramoyl-L-alanyl-D-gamma-glutamyl-meso-2,6-diaminoheptanedioate(4-) + ADP + phosphate ⇌ ATP + meso-2,6-diaminopimelic acid dizwitterion + UDP-N-acetylmuramoyl-L-alanyl-D-glutamate(4-)  (intracellular)
   Genes: MCR_1775 or MetaCyc_GHBK_1830_MONOMER
   KEGG R02788

16. LL-2,6-Diaminoheptanedioate 2-epimerase, EC 5.1.1.7
   (2S,6S)-2,6-diaminopimelic acid dizwitterion ⇌ meso-2,6-diaminopimelic acid dizwitterion  (intracellular)
   Genes: MCR_1485 or MetaCyc_GHBK_1526_MONOMER
   KEGG R02735

Genes: MCR_0584, MetaCyc_GHBK_603_MONOMER, MCR_1241, MetaCyc_GHBK_1268_MONOMER, MCR_0488, MetaCyc_GHBK_506_MONOMER, MCR_1774, MetaCyc_GHBK_1829_MONOMER, MCR_0238, MetaCyc_GHBK_242_MONOMER, MCR_0047, MCR_0320, MCR_0296, MetaCyc_GHBK_306_MONOMER, MCR_1485, MetaCyc_GHBK_1526_MONOMER, MCR_1484, MetaCyc_GHBK_925_MONOMER, MetaCyc_GHBK_1525_MONOMER, MCR_1775, MetaCyc_GHBK_1830_MONOMER, MetaCyc_GHBK_927_MONOMER, MetaCyc_GHBK_1943_MONOMER